One subsystem of AGORA 1.03 Campylobacter showae CSUNSWCD, a genome-scale metabolic model of Campylobacter showae CSUNSWCD: 109 reactions and 7 genes.

1. enoyl-[acyl-carrier-protein] reductase (NADH) (n-C10:0), EC 2.3.1.-
   H+ + NADH + trans-Dec-2-enoyl-[acyl-carrier protein] → Decanoyl-ACP (n-C10:0ACP) + NAD+  (cytosol)
   Genes: g.25852.CDS.847

2. 3-oxoacyl-[acyl-carrier-protein] synthase (n-C12:0), EC 2.3.1.86
   Decanoyl-ACP (n-C10:0ACP) + H+ + Malonyl-[acyl-carrier protein] → 3-Oxododecanoyl-[acyl-carrier protein] + acyl carrier protein + CO2  (cytosol)
   Genes: g.25852.CDS.184 and g.25852.CDS.1593

3. 3-oxoacyl-[acyl-carrier-protein] reductase (n-C12:0), EC 1.1.1.100, 2.3.1.-, 2.3.1.85
   3-Oxododecanoyl-[acyl-carrier protein] + H+ + NADPH ⇌ (R)-3-Hydroxydodecanoyl-[acyl-carrier protein] + NADP+  (cytosol)
   Genes: g.25852.CDS.939 or g.25852.CDS.886

4. acyl-[acyl-carrier-protein] synthetase  (n-C18:0), EC 6.2.1.20
   acyl carrier protein + ATP + octadecanoate (n-C18:0) → AMP + Octadecanoyl-ACP (n-C18:0ACP) + Diphosphate  (cytosol)

5. acyl-[acyl-carrier-protein] synthetase  (n-C12:0), EC 6.2.1.
   acyl carrier protein + ATP + laurate → AMP + Dodecanoyl-ACP (n-C12:0ACP) + Diphosphate  (cytosol)

6. 3-oxoacyl-[acyl-carrier-protein] synthase (n-C14:0), EC 2.3.1.86
   Dodecanoyl-ACP (n-C12:0ACP) + H+ + Malonyl-[acyl-carrier protein] → 3-Oxotetradecanoyl-[acyl-carrier protein] + acyl carrier protein + CO2  (cytosol)
   Genes: g.25852.CDS.1593 and g.25852.CDS.184

7. 3-oxoacyl-[acyl-carrier-protein] reductase (n-C14:0), EC 1.1.1.100, 2.3.1.-, 2.3.1.85
   3-Oxotetradecanoyl-[acyl-carrier protein] + H+ + NADPH ⇌ (R)-3-Hydroxytetradecanoyl-[acyl-carrier protein] + NADP+  (cytosol)
   Genes: g.25852.CDS.886 or g.25852.CDS.939

8. Fatty-acyl-ACP synthase (n-C14:0ACP), reversed
   acyl carrier protein + CO2 + H2O + Myristoyl-ACP (n-C14:0ACP) + 2 NADP+ → Dodecanoyl-ACP (n-C12:0ACP) + 3 H+ + Malonyl-[acyl-carrier protein] + 2 NADPH  (cytosol)
   Genes: unknown gene

9. 3-oxoacyl-[acyl-carrier-protein] synthase (n-C10:0), EC 2.3.1.86
   H+ + Malonyl-[acyl-carrier protein] + Octanoyl-ACP (n-C8:0ACP) → 3-Oxodecanoyl-[acyl-carrier protein] + acyl carrier protein + CO2  (cytosol)
   Genes: g.25852.CDS.184 and g.25852.CDS.1593

10. 3-oxoacyl-[acyl-carrier-protein] reductase (n-C10:0), EC 1.1.1.100, 2.3.1.-, 2.3.1.85
   3-Oxodecanoyl-[acyl-carrier protein] + H+ + NADPH ⇌ (R)-3-Hydroxydecanoyl-[acyl-carrier protein] + NADP+  (cytosol)
   Genes: g.25852.CDS.886 or g.25852.CDS.939

11. 10-methyl-undecanoyl-ACPmalonyl-[acyl-carrier-protein] C-acyltransferase (decarboxylating)
   10-methyl-undecanoyl-ACP + H+ + Malonyl-[acyl-carrier protein] → 12-methyl-3-oxo-tridecanoyl-ACP + acyl carrier protein + CO2  (cytosol)
   Genes: g.25852.CDS.1593 and g.25852.CDS.184

12. 12-methyl-3-oxo-tridecanoyl-ACPNADP+ oxidoreductase
   12-methyl-3-oxo-tridecanoyl-ACP + H+ + NADPH ⇌ 12-methyl-3-hydroxy-tridecanoyl-ACP + NADP+  (cytosol)
   Genes: g.25852.CDS.886 or g.25852.CDS.939

13. 10-methyl-dodecanoyl-ACPmalonyl-[acyl-carrier-protein] C-acyltransferase (decarboxylating)
   10-methyl-dodecanoyl-ACP + H+ + Malonyl-[acyl-carrier protein] → 12-methyl-3-oxo-tetra-decanoyl-ACP + acyl carrier protein + CO2  (cytosol)
   Genes: g.25852.CDS.184 and g.25852.CDS.1593

14. 12-methyl-3-oxo-tetra-decanoyl-ACPNADP+ oxidoreductase
   12-methyl-3-oxo-tetra-decanoyl-ACP + H+ + NADPH ⇌ 12-methyl-3-hydroxy-tetra-decanoyl-ACP + NADP+  (cytosol)
   Genes: g.25852.CDS.939 or g.25852.CDS.886

15. 12-methyl-3-hydroxy-tetra-decanoyl-ACP hydro-lyase
   12-methyl-3-hydroxy-tetra-decanoyl-ACP → 12-methyl-trans-tetra-dec-2-enoyl-ACP + H2O  (cytosol)
   Genes: unknown gene

16. 12-methyl-trans-tetra-dec-2-enoyl-ACPNAD+ oxidoreductase (A-specific)
   12-methyl-trans-tetra-dec-2-enoyl-ACP + H+ + NADH → 12-methyl-tetra-decanoyl-ACP + NAD+  (cytosol)
   Genes: g.25852.CDS.847

17. 12-methyl-tetra-decanoyl-ACPmalonyl-[acyl-carrier-protein] C-acyltransferase (decarboxylating)
   12-methyl-tetra-decanoyl-ACP + H+ + Malonyl-[acyl-carrier protein] → 14-methyl-3-oxo-hexa-decanoyl-ACP + acyl carrier protein + CO2  (cytosol)
   Genes: g.25852.CDS.1593 and g.25852.CDS.184

18. 14-methyl-3-oxo-hexa-decanoyl-ACPNADP+ oxidoreductase
   14-methyl-3-oxo-hexa-decanoyl-ACP + H+ + NADPH ⇌ 14-methyl-3-hydroxy-hexa-decanoyl-ACP + NADP+  (cytosol)
   Genes: g.25852.CDS.939 or g.25852.CDS.886

19. 14-methyl-3-hydroxy-hexa-decanoyl-ACP hydro-lyase
   14-methyl-3-hydroxy-hexa-decanoyl-ACP → 14-methyl-trans-hexa-dec-2-enoyl-ACP + H2O  (cytosol)
   Genes: unknown gene

20. 14-methyl-trans-hexa-dec-2-enoyl-ACPNAD+ oxidoreductase (A-specific)
   14-methyl-trans-hexa-dec-2-enoyl-ACP + H+ + NADH → 14-methyl-hexa-decanoyl-ACP + NAD+  (cytosol)
   Genes: g.25852.CDS.847

21. 11-methyl-dodecanoyl-ACPmalonyl-[acyl-carrier-protein] C-acyltransferase (decarboxylating)
   11-methyl-dodecanoyl-ACP + H+ + Malonyl-[acyl-carrier protein] → 13-methyl-3-oxo-tetra-decanoyl-ACP + acyl carrier protein + CO2  (cytosol)
   Genes: g.25852.CDS.1593 and g.25852.CDS.184

22. 13-methyl-3-oxo-tetra-decanoyl-ACPNADP+ oxidoreductase
   13-methyl-3-oxo-tetra-decanoyl-ACP + H+ + NADPH ⇌ 13-methyl-3-hydroxy-tetra-decanoyl-ACP + NADP+  (cytosol)
   Genes: g.25852.CDS.939 or g.25852.CDS.886

23. 13-methyl-3-hydroxy-tetra-decanoyl-ACP hydro-lyase
   13-methyl-3-hydroxy-tetra-decanoyl-ACP → 13-methyl-trans-tetra-dec-2-enoyl-ACP + H2O  (cytosol)
   Genes: unknown gene

24. 13-methyl-trans-tetra-dec-2-enoyl-ACPNAD+ oxidoreductase (A-specific)
   13-methyl-trans-tetra-dec-2-enoyl-ACP + H+ + NADH → 13-methyl-tetra-decanoyl-ACP + NAD+  (cytosol)
   Genes: g.25852.CDS.847

25. 13-methyl-tetra-decanoyl-ACPmalonyl-[acyl-carrier-protein] C-acyltransferase (decarboxylating)
   13-methyl-tetra-decanoyl-ACP + H+ + Malonyl-[acyl-carrier protein] → 15-methyl-3-oxo-hexa-decanoyl-ACP + acyl carrier protein + CO2  (cytosol)
   Genes: g.25852.CDS.184 and g.25852.CDS.1593

26. 15-methyl-3-oxo-hexa-decanoyl-ACPNADP+ oxidoreductase
   15-methyl-3-oxo-hexa-decanoyl-ACP + H+ + NADPH ⇌ 15-methyl-3-hydroxy-hexa-decanoyl-ACP + NADP+  (cytosol)
   Genes: g.25852.CDS.886 or g.25852.CDS.939

27. 15-methyl-3-hydroxy-hexa-decanoyl-ACP hydro-lyase
   15-methyl-3-hydroxy-hexa-decanoyl-ACP → 15-methyl-trans-hexa-dec-2-enoyl-ACP + H2O  (cytosol)
   Genes: unknown gene

28. 15-methyl-trans-hexa-dec-2-enoyl-ACPNAD+ oxidoreductase (A-specific)
   15-methyl-trans-hexa-dec-2-enoyl-ACP + H+ + NADH → 15-methyl-hexa-decanoyl-ACP + NAD+  (cytosol)
   Genes: g.25852.CDS.847

29. 12-methyl-tridecanoyl-ACPmalonyl-[acyl-carrier-protein] C-acyltransferase (decarboxylating)
   12-methyl-tridecanoyl-ACP + H+ + Malonyl-[acyl-carrier protein] → 14-methyl-3-oxo-pentadecanoyl-ACP + acyl carrier protein + CO2  (cytosol)
   Genes: g.25852.CDS.184 and g.25852.CDS.1593

30. 14-methyl-3-oxo-pentadecanoyl-ACPNADP+ oxidoreductase
   14-methyl-3-oxo-pentadecanoyl-ACP + H+ + NADPH ⇌ 14-methyl-3-hydroxy-pentadecanoyl-ACP + NADP+  (cytosol)
   Genes: g.25852.CDS.886 or g.25852.CDS.939

31. 3-oxoacyl-[acyl-carrier-protein] synthase (n-C16:0), EC 2.3.1.86
   H+ + Malonyl-[acyl-carrier protein] + Myristoyl-ACP (n-C14:0ACP) → 3-Oxohexadecanoyl-[acyl-carrier protein] + acyl carrier protein + CO2  (cytosol)
   Genes: g.25852.CDS.1593 and g.25852.CDS.184

32. 3-oxoacyl-[acyl-carrier-protein] reductase (n-C16:0), EC 1.1.1.100, 2.3.1.-, 2.3.1.85
   3-Oxohexadecanoyl-[acyl-carrier protein] + H+ + NADPH ⇌ R-3-hydroxypalmitoyl-[acyl-carrier protein] + NADP+  (cytosol)
   Genes: g.25852.CDS.886 or g.25852.CDS.939

33. 3-oxoacyl-[acyl-carrier-protein] synthase (n-C18:0), EC 2.3.1.41
   H+ + Malonyl-[acyl-carrier protein] + Palmitoyl-ACP (n-C16:0ACP) → 3-Oxooctadecanoyl-[acyl-carrier protein] + acyl carrier protein + CO2  (cytosol)
   Genes: g.25852.CDS.1593 and g.25852.CDS.184

34. 3-oxoacyl-[acyl-carrier-protein] reductase (n-C18:0), EC 1.1.1.100
   3-Oxooctadecanoyl-[acyl-carrier protein] + H+ + NADPH ⇌ (R)-3-Hydroxyoctadecanoyl-[acyl-carrier protein] + NADP+  (cytosol)
   Genes: g.25852.CDS.939 or g.25852.CDS.886

35. 2-methylpropionyl-ACPmalonyl-[acyl-carrier-protein] C-acyltransferase (decarboxylating)
   2-methylpropionyl-ACP,isobutyryl-ACP + H+ + Malonyl-[acyl-carrier protein] → 4-methyl-3-oxo-pentanoyl-ACP + acyl carrier protein + CO2  (cytosol)
   Genes: g.25852.CDS.1593 and g.25852.CDS.184

36. 4-methyl-3-oxo-pentanoyl-ACPNADP+ oxidoreductase
   4-methyl-3-oxo-pentanoyl-ACP + H+ + NADPH ⇌ 4-methyl-3-hydroxy-pentanoyl-ACP + NADP+  (cytosol)
   Genes: g.25852.CDS.939 or g.25852.CDS.886

37. 3-methylbutanoyl-ACPmalonyl-[acyl-carrier-protein] C-acyltransferase (decarboxylating)
   3-methylbutanoyl-ACP,isovaleryl-ACP + H+ + Malonyl-[acyl-carrier protein] → 5-methyl-3-oxo-hexanoyl-ACP + acyl carrier protein + CO2  (cytosol)
   Genes: g.25852.CDS.184 and g.25852.CDS.1593

38. 5-methyl-3-oxo-hexanoyl-ACPNADP+ oxidoreductase
   5-methyl-3-oxo-hexanoyl-ACP + H+ + NADPH ⇌ 5-methyl-3-hydroxy-hexanoyl-ACP + NADP+  (cytosol)
   Genes: g.25852.CDS.886 or g.25852.CDS.939

39. 5-methyl-3-hydroxy-hexanoyl-ACP hydro-lyase
   5-methyl-3-hydroxy-hexanoyl-ACP → 5-methyl-trans-hex-2-enoyl-ACP + H2O  (cytosol)
   Genes: unknown gene

40. 5-methyl-trans-hex-2-enoyl-ACPNAD+ oxidoreductase (A-specific)
   5-methyl-trans-hex-2-enoyl-ACP + H+ + NADH → 5-methyl-hexanoyl-ACP + NAD+  (cytosol)
   Genes: g.25852.CDS.847

41. 5-methyl-hexanoyl-ACPmalonyl-[acyl-carrier-protein] C-acyltransferase (decarboxylating)
   5-methyl-hexanoyl-ACP + H+ + Malonyl-[acyl-carrier protein] → 7-methyl-3-oxo-octanoyl-ACP + acyl carrier protein + CO2  (cytosol)
   Genes: g.25852.CDS.184 and g.25852.CDS.1593

42. 7-methyl-3-oxo-octanoyl-ACPNADP+ oxidoreductase
   7-methyl-3-oxo-octanoyl-ACP + H+ + NADPH ⇌ 7-methyl-3-hydroxy-octanoyl-ACP + NADP+  (cytosol)
   Genes: g.25852.CDS.939 or g.25852.CDS.886

43. 7-methyl-3-hydroxy-octanoyl-ACP hydro-lyase
   7-methyl-3-hydroxy-octanoyl-ACP → 7-methyl-trans-oct-2-enoyl-ACP + H2O  (cytosol)
   Genes: unknown gene

44. 7-methyl-trans-oct-2-enoyl-ACPNAD+ oxidoreductase (A-specific)
   7-methyl-trans-oct-2-enoyl-ACP + H+ + NADH → 7-methyl-octanoyl-ACP + NAD+  (cytosol)
   Genes: g.25852.CDS.847

45. 7-methyl-octanoyl-ACPmalonyl-[acyl-carrier-protein] C-acyltransferase (decarboxylating)
   7-methyl-octanoyl-ACP + H+ + Malonyl-[acyl-carrier protein] → 9-methyl-3-oxo-decanoyl-ACP + acyl carrier protein + CO2  (cytosol)
   Genes: g.25852.CDS.1593 and g.25852.CDS.184

46. 9-methyl-3-oxo-decanoyl-ACPNADP+ oxidoreductase
   9-methyl-3-oxo-decanoyl-ACP + H+ + NADPH ⇌ 9-methyl-3-hydroxy-decanoyl-ACP + NADP+  (cytosol)
   Genes: g.25852.CDS.886 or g.25852.CDS.939

47. 9-methyl-3-hydroxy-decanoyl-ACP hydro-lyase
   9-methyl-3-hydroxy-decanoyl-ACP → 9-methyl-trans-dec-2-enoyl-ACP + H2O  (cytosol)
   Genes: unknown gene

48. 9-methyl-trans-dec-2-enoyl-ACPNAD+ oxidoreductase (A-specific)
   9-methyl-trans-dec-2-enoyl-ACP + H+ + NADH → 9-methyl-decanoyl-ACP + NAD+  (cytosol)
   Genes: g.25852.CDS.847

49. 9-methyl-decanoyl-ACPmalonyl-[acyl-carrier-protein] C-acyltransferase (decarboxylating)
   9-methyl-decanoyl-ACP + H+ + Malonyl-[acyl-carrier protein] → 11-methyl-3-oxo-dodecanoyl-ACP + acyl carrier protein + CO2  (cytosol)
   Genes: g.25852.CDS.184 and g.25852.CDS.1593

50. 11-methyl-3-oxo-dodecanoyl-ACPNADP+ oxidoreductase
   11-methyl-3-oxo-dodecanoyl-ACP + H+ + NADPH ⇌ 11-methyl-3-hydroxy-dodecanoyl-ACP + NADP+  (cytosol)
   Genes: g.25852.CDS.886 or g.25852.CDS.939

51. 11-methyl-3-hydroxy-dodecanoyl-ACP hydro-lyase
   11-methyl-3-hydroxy-dodecanoyl-ACP → 11-methyl-trans-dodec-2-enoyl-ACP + H2O  (cytosol)
   Genes: unknown gene

52. 11-methyl-trans-dodec-2-enoyl-ACPNAD+ oxidoreductase (A-specific)
   11-methyl-trans-dodec-2-enoyl-ACP + H+ + NADH → 11-methyl-dodecanoyl-ACP + NAD+  (cytosol)
   Genes: g.25852.CDS.847

53. 4-methyl-3-oxo-hexanoyl-ACPmalonyl-[acyl-carrier-protein] C-acyltransferase (decarboxylating)
   2-methylbutanoyl-ACP,2-methylbutyryl-ACP + H+ + Malonyl-[acyl-carrier protein] → 4-methyl-3-oxo-hexanoyl-ACP + acyl carrier protein + CO2  (cytosol)
   Genes: g.25852.CDS.184 and g.25852.CDS.1593

54. 4-methyl-3-oxo-hexanoyl-ACPNADP+ oxidoreductase
   4-methyl-3-oxo-hexanoyl-ACP + H+ + NADPH ⇌ 4-methyl-3-hydroxy-hexanoyl-ACP + NADP+  (cytosol)
   Genes: g.25852.CDS.886 or g.25852.CDS.939

55. 4-methyl-3-hydroxy-hexanoyl-ACP hydro-lyase
   4-methyl-3-hydroxy-hexanoyl-ACP → 4-methyl-trans-hex-2-enoyl-ACP + H2O  (cytosol)
   Genes: unknown gene

56. 4-methyl-trans-hex-2-enoyl-ACPNAD+ oxidoreductase (A-specific)
   4-methyl-trans-hex-2-enoyl-ACP + H+ + NADH → 4-methyl-hexanoyl-ACP + NAD+  (cytosol)
   Genes: g.25852.CDS.847

57. 4-methyl-hexanoyl-ACPmalonyl-[acyl-carrier-protein] C-acyltransferase (decarboxylating)
   4-methyl-hexanoyl-ACP + H+ + Malonyl-[acyl-carrier protein] → 6-methyl-3-oxo-octanoyl-ACP + acyl carrier protein + CO2  (cytosol)
   Genes: g.25852.CDS.1593 and g.25852.CDS.184

58. 6-methyl-3-oxo-octanoyl-ACPNADP+ oxidoreductase
   6-methyl-3-oxo-octanoyl-ACP + H+ + NADPH ⇌ 6-methyl-3-hydroxy-octanoyl-ACP + NADP+  (cytosol)
   Genes: g.25852.CDS.939 or g.25852.CDS.886

59. 6-methyl-3-hydroxy-octanoyl-ACP hydro-lyase
   6-methyl-3-hydroxy-octanoyl-ACP → 6-methyl-trans-oct-2-enoyl-ACP + H2O  (cytosol)
   Genes: unknown gene

60. 6-methyl-trans-oct-2-enoyl-ACPNAD+ oxidoreductase (A-specific)
   6-methyl-trans-oct-2-enoyl-ACP + H+ + NADH → 6-methyl-octanoyl-ACP + NAD+  (cytosol)
   Genes: g.25852.CDS.847

61. 6-methyl-octanoyl-ACPmalonyl-[acyl-carrier-protein] C-acyltransferase (decarboxylating)
   6-methyl-octanoyl-ACP + H+ + Malonyl-[acyl-carrier protein] → 8-methyl-3-oxo-decanoyl-ACP + acyl carrier protein + CO2  (cytosol)
   Genes: g.25852.CDS.184 and g.25852.CDS.1593

62. 8-methyl-3-oxo-decanoyl-ACPNADP+ oxidoreductase
   8-methyl-3-oxo-decanoyl-ACP + H+ + NADPH ⇌ 8-methyl-3-hydroxy-decanoyl-ACP + NADP+  (cytosol)
   Genes: g.25852.CDS.886 or g.25852.CDS.939

63. 8-methyl-3-hydroxy-decanoyl-ACP hydro-lyase
   8-methyl-3-hydroxy-decanoyl-ACP → 8-methyl-trans-dec-2-enoyl-ACP + H2O  (cytosol)
   Genes: unknown gene

64. 8-methyl-trans-dec-2-enoyl-ACPNAD+ oxidoreductase (A-specific)
   8-methyl-trans-dec-2-enoyl-ACP + H+ + NADH → 8-methyl-decanoyl-ACP + NAD+  (cytosol)
   Genes: g.25852.CDS.847

65. 8-methyl-decanoyl-ACPmalonyl-[acyl-carrier-protein] C-acyltransferase (decarboxylating)
   8-methyl-decanoyl-ACP + H+ + Malonyl-[acyl-carrier protein] → 10-methyl-3-oxo-dodecanoyl-ACP + acyl carrier protein + CO2  (cytosol)
   Genes: g.25852.CDS.1593 and g.25852.CDS.184

66. 10-methyl-3-oxo-dodecanoyl-ACPNADP+ oxidoreductase
   10-methyl-3-oxo-dodecanoyl-ACP + H+ + NADPH ⇌ 10-methyl-3-hydroxy-dodecanoyl-ACP + NADP+  (cytosol)
   Genes: g.25852.CDS.939 or g.25852.CDS.886

67. 10-methyl-3-hydroxy-dodecanoyl-ACP hydro-lyase
   10-methyl-3-hydroxy-dodecanoyl-ACP → 10-methyl-trans-dodec-2-enoyl-ACP + H2O  (cytosol)
   Genes: unknown gene

68. 10-methyl-trans-dodec-2-enoyl-ACPNAD+ oxidoreductase (A-specific)
   10-methyl-trans-dodec-2-enoyl-ACP + H+ + NADH → 10-methyl-dodecanoyl-ACP + NAD+  (cytosol)
   Genes: g.25852.CDS.847

69. 4-methyl-pentanoyl-ACPmalonyl-[acyl-carrier-protein] C-acyltransferase (decarboxylating)
   4-methyl-pentanoyl-ACP + H+ + Malonyl-[acyl-carrier protein] → 6-methyl-3-oxo-heptanoyl-ACP + acyl carrier protein + CO2  (cytosol)
   Genes: g.25852.CDS.184 and g.25852.CDS.1593

70. 6-methyl-3-oxo-heptanoyl-ACPNADP+ oxidoreductase
   6-methyl-3-oxo-heptanoyl-ACP + H+ + NADPH ⇌ 6-methyl-3-hydroxy-heptanoyl-ACP + NADP+  (cytosol)
   Genes: g.25852.CDS.939 or g.25852.CDS.886

71. 3-oxoacyl-[acyl-carrier-protein] synthase (n-C6:0), EC 2.3.1.86
   Butyryl-ACP (n-C4:0ACP) + H+ + Malonyl-[acyl-carrier protein] → 3-Oxohexanoyl-[acyl-carrier protein] + acyl carrier protein + CO2  (cytosol)
   Genes: g.25852.CDS.1593 and g.25852.CDS.184

72. 3-oxoacyl-[acyl-carrier-protein] reductase (n-C6:0), EC 1.1.1.100, 2.3.1.-, 2.3.1.85
   3-Oxohexanoyl-[acyl-carrier protein] + H+ + NADPH ⇌ (R)-3-Hydroxyhexanoyl-[acyl-carrier protein] + NADP+  (cytosol)
   Genes: g.25852.CDS.939 or g.25852.CDS.886

73. 6-methyl-heptanoyl-ACPmalonyl-[acyl-carrier-protein] C-acyltransferase (decarboxylating)
   6-methyl-heptanoyl-ACP + H+ + Malonyl-[acyl-carrier protein] → 8-methyl-3-oxo-nonanoyl-ACP + acyl carrier protein + CO2  (cytosol)
   Genes: g.25852.CDS.1593 and g.25852.CDS.184

74. 8-methyl-3-oxo-nonanoyl-ACPNADP+ oxidoreductase
   8-methyl-3-oxo-nonanoyl-ACP + H+ + NADPH ⇌ 8-methyl-3-hydroxy-nonanoyl-ACP + NADP+  (cytosol)
   Genes: g.25852.CDS.886 or g.25852.CDS.939

75. 3-oxoacyl-[acyl-carrier-protein] synthase (n-C8:0), EC 2.3.1.86
   H+ + Hexanoyl-ACP (n-C6:0ACP) + Malonyl-[acyl-carrier protein] → 3-Oxooctanoyl-[acyl-carrier protein] + acyl carrier protein + CO2  (cytosol)
   Genes: g.25852.CDS.184 and g.25852.CDS.1593

76. 3-oxoacyl-[acyl-carrier-protein] reductase (n-C8:0), EC 1.1.1.100, 2.3.1.-, 2.3.1.85
   3-Oxooctanoyl-[acyl-carrier protein] + H+ + NADPH ⇌ (R)-3-Hydroxyoctanoyl-[acyl-carrier protein] + NADP+  (cytosol)
   Genes: g.25852.CDS.939 or g.25852.CDS.886

77. 8-methyl-nonanoyl-ACPmalonyl-[acyl-carrier-protein] C-acyltransferase (decarboxylating)
   8-methyl-nonanoyl-ACP + H+ + Malonyl-[acyl-carrier protein] → 10-methyl-3-oxo-undecanoyl-ACP + acyl carrier protein + CO2  (cytosol)
   Genes: g.25852.CDS.184 and g.25852.CDS.1593

78. 10-methyl-3-oxo-undecanoyl-ACPNADP+ oxidoreductase
   10-methyl-3-oxo-undecanoyl-ACP + H+ + NADPH ⇌ 10-methyl-3-hydroxy-undecanoyl-ACP + NADP+  (cytosol)
   Genes: g.25852.CDS.886 or g.25852.CDS.939

79. beta-ketoacyl-ACP synthase, EC 2.3.1.-, 2.3.1.179, 2.3.1.180
   Acetyl-ACP + H+ + Malonyl-[acyl-carrier protein] → acyl carrier protein + Acetoacetyl-ACP + CO2  (cytosol)
   Genes: g.25852.CDS.184 and g.25852.CDS.1593

80. 3-oxoacyl-[acyl-carrier-protein] reductase (n-C4:0), EC 1.1.1.100
   Acetoacetyl-ACP + H+ + NADPH ⇌ (3R)-3-Hydroxyacyl-[acyl-carrier protein] + NADP+  (cytosol)
   Genes: g.25852.CDS.886 or g.25852.CDS.939

81. 3-hydroxy-palmetoyl-ACP synthesis
   2 H+ + Malonyl-[acyl-carrier protein] + Myristoyl-ACP (n-C14:0ACP) + NADPH → R-3-hydroxypalmitoyl-[acyl-carrier protein] + acyl carrier protein + CO2 + NADP+  (cytosol)

82. 10-methyl-trans-undec-2-enoyl-ACPNAD+ oxidoreductase (A-specific)
   10-methyl-trans-undec-2-enoyl-ACP + H+ + NADH → 10-methyl-undecanoyl-ACP + NAD+  (cytosol)
   Genes: g.25852.CDS.847

83. enoyl-[acyl-carrier-protein] reductase (NADH) (n-C12:0), EC 2.3.1.-
   H+ + NADH + trans-Dodec-2-enoyl-[acyl-carrier protein] → Dodecanoyl-ACP (n-C12:0ACP) + NAD+  (cytosol)
   Genes: g.25852.CDS.847

84. enoyl-[acyl-carrier-protein] reductase (NADH) (n-C12:1), EC 1.3.1.9
   H+ + NADH + trans-3-cis-5-dodecenoyl-[acyl-carrier protein] → cis-dodec-5-enoyl-[acyl-carrier protein] (n-C12:1) + NAD+  (cytosol)

85. 12-methyl-trans-tridec-2-enoyl-ACPNAD+ oxidoreductase (A-specific)
   12-methyl-trans-tridec-2-enoyl-ACP + H+ + NADH → 12-methyl-tridecanoyl-ACP + NAD+  (cytosol)
   Genes: g.25852.CDS.847

86. enoyl-[acyl-carrier-protein] reductase (NADH) (n-C14:0), EC 2.3.1.-
   H+ + NADH + trans-Tetradec-2-enoyl-[acyl-carrier protein] → Myristoyl-ACP (n-C14:0ACP) + NAD+  (cytosol)
   Genes: g.25852.CDS.847

87. enoyl-[acyl-carrier-protein] reductase (NADH) (n-C14:1), EC 1.3.1.9
   H+ + NADH + trans-3-cis-7-myristoleoyl-[acyl-carrier protein] → NAD+ + cis-tetradec-7-enoyl-[acyl-carrier protein] (n-C14:1)  (cytosol)

88. 14-methyl-trans-pentadec-2-enoyl-ACPNAD+ oxidoreductase (A-specific)
   14-methyl-trans-pentadec-2-enoyl-ACP + H+ + NADH → 14-methyl-pentadecanoyl-ACP + NAD+  (cytosol)
   Genes: g.25852.CDS.847

89. enoyl-[acyl-carrier-protein] reductase (NADH) (n-C16:0), EC 1.3.1.9
   H+ + NADH + trans-Hexadec-2-enoyl-[acyl-carrier protein] → NAD+ + Palmitoyl-ACP (n-C16:0ACP)  (cytosol)
   Genes: g.25852.CDS.847

90. enoyl-[acyl-carrier-protein] reductase (NADH) (n-C16:1), EC 1.3.1.9
   H+ + NADH + trans-3-cis-9-palmitoleoyl-[acyl-carrier protein] → cis-hexadec-9-enoyl-[acyl-carrier protein] (n-C16:1) + NAD+  (cytosol)

91. enoyl-[acyl-carrier-protein] reductase (NADH) (n-C18:0), EC 1.3.1.9
   H+ + NADH + trans-octadec-2-enoyl-[acyl-carrier protein] → NAD+ + Octadecanoyl-ACP (n-C18:0ACP)  (cytosol)
   Genes: g.25852.CDS.847

92. enoyl-[acyl-carrier-protein] reductase (NADH) (n-C18:1), EC 1.3.1.9
   H+ + NADH + trans-3-cis-11-vacceoyl-[acyl-carrier protein] → NAD+ + cis-octadec-11-enoyl-[acyl-carrier protein] (n-C18:1)  (cytosol)

93. enoyl-[acyl-carrier-protein] reductase (NADH) (n-C4:0), EC 2.3.1.-
   But-2-enoyl-[acyl-carrier protein] + H+ + NADH → Butyryl-ACP (n-C4:0ACP) + NAD+  (cytosol)
   Genes: g.25852.CDS.847

94. 4-methyl-trans-pent-2-enoyl-ACPNAD+ oxidoreductase (A-specific)
   4-methyl-trans-pent-2-enoyl-ACP + H+ + NADH → 4-methyl-pentanoyl-ACP + NAD+  (cytosol)
   Genes: g.25852.CDS.847

95. enoyl-[acyl-carrier-protein] reductase (NADH) (n-C6:0), EC 2.3.1.-
   H+ + NADH + trans-Hex-2-enoyl-[acyl-carrier protein] → Hexanoyl-ACP (n-C6:0ACP) + NAD+  (cytosol)
   Genes: g.25852.CDS.847

96. 6-methyl-trans-hept-2-enoyl-ACPNAD+ oxidoreductase (A-specific)
   6-methyl-trans-hept-2-enoyl-ACP + H+ + NADH → 6-methyl-heptanoyl-ACP + NAD+  (cytosol)
   Genes: g.25852.CDS.847

97. enoyl-[acyl-carrier-protein] reductase (NADH) (n-C8:0), EC 2.3.1.-
   H+ + NADH + trans-Oct-2-enoyl-[acyl-carrier protein] → NAD+ + Octanoyl-ACP (n-C8:0ACP)  (cytosol)
   Genes: g.25852.CDS.847

98. 8-methyl-trans-non-2-enoyl-ACPNAD+ oxidoreductase (A-specific)
   8-methyl-trans-non-2-enoyl-ACP + H+ + NADH → 8-methyl-nonanoyl-ACP + NAD+  (cytosol)
   Genes: g.25852.CDS.847

99. fatty-acid--CoA ligase (tetradecanoate)
   ATP + CoA + tetradecanoate (n-C14:0) ⇌ AMP + Diphosphate + Tetradecanoyl-CoA (n-C14:0CoA)  (cytosol)
   Genes: g.25852.CDS.542 or g.25852.CDS.1774

100. fatty-acid--CoA ligase (hexadecanoate), EC 6.2.1.3
   ATP + CoA + Hexadecanoate (n-C16:0) ⇌ AMP + Palmitoyl-CoA (n-C16:0CoA) + Diphosphate  (cytosol)
   Genes: g.25852.CDS.1774 or g.25852.CDS.542

101. Fatty-Acid- Coenzyme A Ligase (Hexadecenoate)
   ATP + CoA + Hexadecenoate (n-C16:1) ⇌ AMP + Hexadecenoyl-CoA (n-C16:1CoA) + Diphosphate  (cytosol)
   Genes: g.25852.CDS.542 or g.25852.CDS.1774

102. fatty-acid--CoA ligase (octadecanoate), EC 6.2.1.3
   ATP + CoA + octadecanoate (n-C18:0) ⇌ AMP + Diphosphate + Stearoyl-CoA (n-C18:0CoA)  (cytosol)
   Genes: g.25852.CDS.542 or g.25852.CDS.1774

103. fatty-acid--CoA ligase (octadecenoate)
   ATP + CoA + octadecenoate (n-C18:1) ⇌ AMP + Octadecenoyl-CoA (n-C18:1CoA) + Diphosphate  (cytosol)
   Genes: g.25852.CDS.1774 or g.25852.CDS.542

104. fatty-acid--CoA ligase (ANTEISO15)
   ATP + CoA + Fatty acid (Anteiso-C15:0) ⇌ fa4coa,Anteiso-C15:0 CoA Anteisopentadecanoyl-CoA + AMP + Diphosphate  (cytosol)
   Genes: g.25852.CDS.542 or g.25852.CDS.1774

105. fatty-acid--CoA ligase (ANTEISO17)
   ATP + CoA + Fatty acid (Anteiso-C17:0) ⇌ fa12coa,Anteiso-C17:0 CoA Anteisoheptadecanoyl-CoA + AMP + Diphosphate  (cytosol)
   Genes: g.25852.CDS.542 or g.25852.CDS.1774

106. fatty-acid--CoA ligase (ISO14)
   ATP + CoA + Fatty acid (Iso-C14:0) ⇌ AMP + fa1coa,Iso-C14:0 CoA Isotetradecanoyl-CoA + Diphosphate  (cytosol)
   Genes: g.25852.CDS.1774 or g.25852.CDS.542

107. fatty-acid--CoA ligase (ISO15)
   ATP + CoA + Fatty acid (Iso-C15:0) ⇌ AMP + fa3coa,Iso-C15:0 CoA Isopentadecanoyl-CoA + Diphosphate  (cytosol)
   Genes: g.25852.CDS.542 or g.25852.CDS.1774

108. fatty-acid--CoA ligase (ISO16)
   ATP + CoA + Fatty acid (iso-C16:0) ⇌ AMP + fa6coa,Iso-C16:0 CoA Isohexadecanoyl-CoA + Diphosphate  (cytosol)
   Genes: g.25852.CDS.542 or g.25852.CDS.1774

109. fatty-acid--CoA ligase (ISO17)
   ATP + CoA + Fatty acid (Iso-C17:0) ⇌ AMP + fa11coa, Iso-C17:0 CoA Isoheptadecanoyl-CoA + Diphosphate  (cytosol)
   Genes: g.25852.CDS.542 or g.25852.CDS.1774

Genes: g.25852.CDS.886, g.25852.CDS.939, g.25852.CDS.184, g.25852.CDS.1593, g.25852.CDS.847, g.25852.CDS.542, g.25852.CDS.1774

Subsystem: Fatty acid synthesis